Nucleotide metabolism - Aquirufa lenticrescens
KEGG pathway alen01232
Organism: Aquirufa lenticrescens (Prokaryotes > Bacteria > Bacteroidota > Aquirufa)
Genes are placed on KEGG's reference pathway by orthology. The organism may not use every step.
Class: Pathway map

[Deoxyribonucleotide biosynthesis, ADP/GDP/CDP/UDP => dATP/dGTP/dCTP/dUTP (module M00053, complete in this genome)]
Step 1: ADP => dADP. dADP + Thioredoxin disulfide + H2O <=> Thioredoxin + ADP (R02017, EC 1.17.4.1). Catalysed by ribonucleoside-diphosphate reductase alpha chain: G9X62_07920; ribonucleoside-diphosphate reductase beta chain: G9X62_07470.
Step 2: dADP <=> dATP. ATP + dADP <=> ADP + dATP (R01137, EC 2.7.4.6). Catalysed by nucleoside-diphosphate kinase: G9X62_02410.
Step 3: New starting compound: GDP => dGDP. dGDP + Thioredoxin disulfide + H2O <=> GDP + Thioredoxin (R02019, EC 1.17.4.1). Catalysed by ribonucleoside-diphosphate reductase alpha chain: G9X62_07920; ribonucleoside-diphosphate reductase beta chain: G9X62_07470.
Step 4: dGDP <=> dGTP. ATP + dGDP <=> ADP + dGTP (R01857, EC 2.7.4.6). Catalysed by nucleoside-diphosphate kinase: G9X62_02410.
Step 5: New starting compound: CDP => dCDP. dCDP + Thioredoxin disulfide + H2O <=> Thioredoxin + CDP (R02024, EC 1.17.4.1). Catalysed by ribonucleoside-diphosphate reductase alpha chain: G9X62_07920; ribonucleoside-diphosphate reductase beta chain: G9X62_07470.
Step 6: dCDP <=> dCTP. ATP + dCDP <=> ADP + dCTP (R02326, EC 2.7.4.6). Catalysed by nucleoside-diphosphate kinase: G9X62_02410.
Step 7: New starting compound: UDP <=> dUDP. dUDP + Thioredoxin disulfide + H2O <=> Thioredoxin + UDP (R02018, EC 1.17.4.1). Catalysed by ribonucleoside-diphosphate reductase alpha chain: G9X62_07920; ribonucleoside-diphosphate reductase beta chain: G9X62_07470.
Step 8: dUDP <=> dUTP. ATP + dUDP <=> ADP + dUTP (R02331, EC 2.7.4.6). Catalysed by nucleoside-diphosphate kinase: G9X62_02410.

[Guanine ribonucleotide biosynthesis, IMP => GDP,GTP (module M00050, complete in this genome)]
Step 1: IMP => Xanthosine 5'-phosphate. IMP + NAD+ + H2O <=> Xanthosine 5'-phosphate + NADH + H+ (R01130, EC 1.1.1.205). Catalysed by IMP dehydrogenase: guaB (G9X62_02490).
Step 2: Xanthosine 5'-phosphate => GMP. ATP + Xanthosine 5'-phosphate + Ammonia <=> AMP + Diphosphate + GMP (R01230, EC 6.3.5.2). Catalysed by GMP synthase (glutamine-hydrolysing): guaA (G9X62_00545). Alternatively: ATP + Xanthosine 5'-phosphate + L-Glutamine + H2O <=> AMP + Diphosphate + GMP + L-Glutamate (R01231, EC 6.3.5.2). Catalysed by GMP synthase (glutamine-hydrolysing): guaA.
Step 3: GMP <=> GDP. ATP + GMP <=> ADP + GDP (R00332, EC 2.7.4.8). Catalysed by guanylate kinase: gmk (G9X62_04245).
Step 4: GDP <=> GTP. ATP + GDP <=> ADP + GTP (R00330, EC 2.7.4.6). Catalysed by nucleoside-diphosphate kinase: G9X62_02410.

[Pyrimidine ribonucleotide biosynthesis, UMP => UDP/UTP,CDP/CTP (module M00052, complete in this genome)]
Step 1: UMP <=> UDP. ATP + UMP <=> ADP + UDP (R00158, EC 2.7.4.22). Catalysed by uridylate kinase: G9X62_08045.
Step 2: UDP <=> UTP. ATP + UDP <=> ADP + UTP (R00156, EC 2.7.4.6). Catalysed by nucleoside-diphosphate kinase: G9X62_02410.
Step 3: UTP => CTP. ATP + UTP + Ammonia <=> ADP + Orthophosphate + CTP (R00571, EC 6.3.4.2). Catalysed by CTP synthase: G9X62_10750. Alternatively: ATP + UTP + L-Glutamine + H2O <=> ADP + Orthophosphate + CTP + L-Glutamate (R00573, EC 6.3.4.2). Catalysed by CTP synthase: G9X62_10750.
Step 4: CTP <=> CDP. ATP + CDP <=> ADP + CTP (R00570, EC 2.7.4.6). Catalysed by nucleoside-diphosphate kinase: G9X62_02410.

[Adenine ribonucleotide biosynthesis, IMP => ADP,ATP (module M00049, complete in this genome)]
Step 1: IMP => N6-(1,2-Dicarboxyethyl)-AMP. GTP + IMP + L-Aspartate <=> GDP + Orthophosphate + N6-(1,2-Dicarboxyethyl)-AMP (R01135, EC 6.3.4.4). Catalysed by adenylosuccinate synthase: G9X62_02635.
Step 2: N6-(1,2-Dicarboxyethyl)-AMP => AMP. N6-(1,2-Dicarboxyethyl)-AMP <=> Fumarate + AMP (R01083, EC 4.3.2.2). Catalysed by adenylosuccinate lyase: purB (G9X62_01230).
Step 3: AMP <=> ADP. ATP + AMP <=> 2 ADP (R00127, EC 2.7.4.3). Catalysed by adenylate kinase: G9X62_07885.
Step 4: ADP <=> ATP. ATP + NDP <=> ADP + Nucleoside triphosphate (R00331, EC 2.7.4.6). Catalysed by nucleoside-diphosphate kinase: G9X62_02410.

[Pyrimidine deoxyribonucleotide biosynthesis, UDP => dTTP (module M00938, partly present)]
Step 1: UDP <=> dUDP. Reaction R02018 (G9X62_07920, G9X62_07470), as in step 7 of module M00053.
Step 2: dUDP <=> dUTP. Reaction R02331 (G9X62_02410), as in step 8 of module M00053.
Step 3: dUTP => dUMP. Reaction R02100. No gene is listed for this step.
Step 4: dUMP => dTMP. dUMP + 5,10-Methylenetetrahydrofolate <=> Dihydrofolate + dTMP (R02101, EC 2.1.1.45). Catalysed by thymidylate synthase: G9X62_00485.
Step 5: dTMP => dTDP. Reaction R02094. No gene is listed for this step.
Step 6: dTDP <=> dTTP. ATP + dTDP <=> ADP + dTTP (R02093, EC 2.7.4.6). Catalysed by nucleoside-diphosphate kinase: G9X62_02410.

[Adenine ribonucleotide degradation, AMP => Urate (module M00958, partly present)]
Step 1: AMP => IMP. Reaction R00181. No gene is listed for this step.
Step 2: IMP => Inosine. IMP + H2O <=> Inosine + Orthophosphate (R01126, EC 3.1.3.5). Catalysed by 5'/3'-nucleotidase: surE (G9X62_09935).
Step 3: From the substrate of step 1: AMP => Adenosine. AMP + H2O <=> Adenosine + Orthophosphate (R00183, EC 3.1.3.5). Catalysed by 5'/3'-nucleotidase: surE.
Step 4: Adenosine => Inosine. Adenosine + H2O <=> Inosine + Ammonia (R01560, EC 3.5.4.4). Catalysed by purine-nucleoside/S-methyl-5'-thioadenosine phosphorylase / adenosine deaminase: pgeF (G9X62_08085).
Step 5: Inosine <=> Hypoxanthine. Inosine + Orthophosphate <=> Hypoxanthine + alpha-D-Ribose 1-phosphate (R01863, EC 2.4.2.1). Catalysed by purine-nucleoside/S-methyl-5'-thioadenosine phosphorylase / adenosine deaminase: pgeF.
Step 6: Hypoxanthine => Xanthine. Reaction R01768 or R01769. No gene is listed for this step.
Step 7: Xanthine => Urate. Reaction R02103 or R02107. No gene is listed for this step.

[Guanine ribonucleotide degradation, GMP => Urate (module M00959, partly present)]
Step 1: GMP => Guanosine. GMP + H2O <=> Guanosine + Orthophosphate (R01227, EC 3.1.3.5). Catalysed by 5'/3'-nucleotidase: surE.
Step 2: Guanosine <=> Guanine. Guanosine + Orthophosphate <=> Guanine + alpha-D-Ribose 1-phosphate (R02147, EC 2.4.2.1). Catalysed by purine-nucleoside/S-methyl-5'-thioadenosine phosphorylase / adenosine deaminase: pgeF.
Step 3: Guanine => Xanthine. Reaction R01676. No gene is listed for this step.
Step 4: Xanthine => Urate. Reaction R02103 or R02107. No gene is listed for this step.

[Further reactions]
AMP => Adenine. AMP + H2O <=> Adenine + D-Ribose 5-phosphate (R00182, EC 3.2.2.4). Catalysed by AMP nucleosidase: G9X62_09195.
dGMP => Deoxyguanosine. dGMP + H2O <=> Deoxyguanosine + Orthophosphate (R01968, EC 3.1.3.5). Catalysed by 5'/3'-nucleotidase: surE.
dGMP <=> dGDP. ATP + dGMP <=> ADP + dGDP (R02090, EC 2.7.4.8). Catalysed by guanylate kinase: gmk.
Uracil => UMP. UMP + Diphosphate <=> Uracil + 5-Phospho-alpha-D-ribose 1-diphosphate (R00966, EC 2.4.2.9). Catalysed by pyrimidine operon attenuation protein / uracil phosphoribosyltransferase: G9X62_01500, pyrR (G9X62_09410).
UMP => Uridine. UMP + H2O <=> Uridine + Orthophosphate (R00963, EC 3.1.3.5). Catalysed by 5'/3'-nucleotidase: surE.
Uridine => UMP. ATP + Uridine <=> ADP + UMP (R00964, EC 2.7.1.48). Catalysed by uridine kinase: udk (G9X62_02665).
Uridine => UMP. GTP + Uridine <=> GDP + UMP (R00968, EC 2.7.1.48). Catalysed by uridine kinase: udk.
Uridine <=> Uracil. Uridine + Orthophosphate <=> Uracil + alpha-D-Ribose 1-phosphate (R01876, EC 2.4.2.3). Catalysed by uridine phosphorylase: G9X62_09925.
CMP => Cytidine. CMP + H2O <=> Cytidine + Orthophosphate (R00511, EC 3.1.3.5). Catalysed by 5'/3'-nucleotidase: surE.
Cytidine => CMP. ATP + Cytidine <=> ADP + CMP (R00513, EC 2.7.1.48). Catalysed by uridine kinase: udk.
CMP <=> CDP. ATP + CMP <=> ADP + CDP (R00512, EC 2.7.4.25). Catalysed by CMP/dCMP kinase: G9X62_08380.
Cytidine => CMP. GTP + Cytidine <=> GDP + CMP (R00517, EC 2.7.1.48). Catalysed by uridine kinase: udk.
dCMP => dUMP. dCMP + H2O <=> dUMP + Ammonia (R01663, EC 3.5.4.12). Catalysed by dCMP deaminase: G9X62_09650.
dUMP => Deoxyuridine. dUMP + H2O <=> Deoxyuridine + Orthophosphate (R02102, EC 3.1.3.5). Catalysed by 5'/3'-nucleotidase: surE.
Deoxyuridine => dUMP. ATP + Deoxyuridine <=> ADP + dUMP (R02099, EC 2.7.1.21). Catalysed by thymidine kinase: G9X62_03615.
dCMP => Deoxycytidine. dCMP + H2O <=> Deoxycytidine + Orthophosphate (R01664, EC 3.1.3.5). Catalysed by 5'/3'-nucleotidase: surE.
dCMP <=> dCDP. ATP + dCMP <=> ADP + dCDP (R01665, EC 2.7.4.25). Catalysed by CMP/dCMP kinase: G9X62_08380.
dTMP => Thymidine. dTMP + H2O <=> Thymidine + Orthophosphate (R01569, EC 3.1.3.5). Catalysed by 5'/3'-nucleotidase: surE.
Thymidine => dTMP. ATP + Thymidine <=> ADP + dTMP (R01567, EC 2.7.1.21). Catalysed by thymidine kinase: G9X62_03615.
dTTP => dTMP. dTTP + H2O <=> dTMP + Diphosphate (R11323, EC 3.6.1.-). Catalysed by nucleoside triphosphate pyrophosphatase: maf (G9X62_09245).
Adenosine <=> Adenine. Adenosine + Orthophosphate <=> Adenine + alpha-D-Ribose 1-phosphate (R01561, EC 2.4.2.1). Catalysed by purine-nucleoside/S-methyl-5'-thioadenosine phosphorylase / adenosine deaminase: pgeF.
Xanthosine 5'-phosphate => Xanthosine. Xanthosine 5'-phosphate + H2O <=> Xanthosine + Orthophosphate (R02719, EC 3.1.3.5). Catalysed by 5'/3'-nucleotidase: surE.
UTP => UMP. UTP + H2O <=> UMP + Diphosphate (R00662, EC 3.6.1.-). Catalysed by nucleoside triphosphate pyrophosphatase: maf.
CTP => CMP. CTP + H2O <=> CMP + Diphosphate (R00515, EC 3.6.1.-). Catalysed by nucleoside triphosphate pyrophosphatase: maf.
XTP => Xanthosine 5'-phosphate. XTP + H2O <=> Xanthosine 5'-phosphate + Diphosphate (R02720, EC 3.6.1.66). Catalysed by XTP/dITP diphosphohydrolase: rdgB (G9X62_02435).
dIDP <=> dITP. ATP + dIDP <=> ADP + dITP (R03530, EC 2.7.4.6). Catalysed by nucleoside-diphosphate kinase: G9X62_02410.
dITP => 2'-Deoxyinosine 5'-phosphate. dITP + H2O <=> 2'-Deoxyinosine 5'-phosphate + Diphosphate (R03531, EC 3.6.1.66). Catalysed by XTP/dITP diphosphohydrolase: rdgB.
2'-Deoxyinosine 5'-phosphate => Deoxyinosine. 2'-Deoxyinosine 5'-phosphate + H2O <=> Deoxyinosine + Orthophosphate (R12958, EC 3.1.3.5). Catalysed by 5'/3'-nucleotidase: surE.
IDP <=> ITP. ATP + IDP <=> ADP + ITP (R00722, EC 2.7.4.6). Catalysed by nucleoside-diphosphate kinase: G9X62_02410.
dAMP <=> dADP. ATP + dAMP <=> ADP + dADP (R01547, EC 2.7.4.3). Catalysed by adenylate kinase: G9X62_07885.
dAMP => Deoxyadenosine. dAMP + H2O <=> Deoxyadenosine + Orthophosphate (R02088, EC 3.1.3.5). Catalysed by 5'/3'-nucleotidase: surE.

[Modules complete in this genome]
Adenine ribonucleotide biosynthesis, IMP => ADP,ATP (M00049)
Guanine ribonucleotide biosynthesis, IMP => GDP,GTP (M00050)
Pyrimidine ribonucleotide biosynthesis, UMP => UDP/UTP,CDP/CTP (M00052)
Deoxyribonucleotide biosynthesis, ADP/GDP/CDP/UDP => dATP/dGTP/dCTP/dUTP (M00053)
